# Cardiolipin Biosynthesis CL(11:0/15:0/i-15:0/a-25:0) (PW186222)

Organism: Homo sapiens
Category: Metabolic

## Description
Cardiolipin (CL) is an important component of the inner mitochondrial membrane where it constitutes about 20% of the total lipid composition. It is essential for the optimal function of numerous enzymes that are involved in mitochondrial energy metabolism (Wikipedia). Cardiolipin biosynthesis occurs mainly in the mitochondria, but there also exists an alternative synthesis route for CDP-diacylglycerol that takes place in the endoplasmic reticulum. This second route may supplement this pathway. All membrane-localized enzymes are coloured dark green in the image. First, dihydroxyacetone phosphate (or glycerone phosphate) from glycolysis is used by the cytosolic enzyme glycerol-3-phosphate dehydrogenase [NAD(+)] to synthesize sn-glycerol 3-phosphate. Second, the mitochondrial outer membrane enzyme glycerol-3-phosphate acyltransferase esterifies an acyl-group to the sn-1 position of sn-glycerol 3-phosphate to form 1-acyl-sn-glycerol 3-phosphate (lysophosphatidic acid or LPA). Third, the enzyme 1-acyl-sn-glycerol-3-phosphate acyltransferase converts LPA into phosphatidic acid (PA or 1,2-diacyl-sn-glycerol 3-phosphate) by esterifying an acyl-group to the sn-2 position of the glycerol backbone. PA is then transferred to the inner mitochondrial membrane to continue cardiolipin synthesis. Fourth, magnesium-dependent phosphatidate cytidylyltransferase catalyzes the conversion of PA into CDP-diacylglycerol. Fifth, CDP-diacylglycerol--glycerol-3-phosphate 3-phosphatidyltransferase synthesizes phosphatidylglycerophosphate (PGP). Sixth, phosphatidylglycerophosphatase and protein-tyrosine phosphatase dephosphorylates PGP to form phosphatidylglycerol (PG). Last, cardiolipin synthase catalyzes the synthesis of cardiolipin by transferring a phosphatidyl group from a second CDP-diacylglycerol to PG. It requires a divalent metal cation cofactor.

## Reactions among these elements
1. Dihydroxyacetone phosphate + NADH => Glycerol 3-phosphate + NAD; enzyme: Glycerol-3-phosphate dehydrogenase [NAD(+)], cytoplasmic (GPD1)

## Proteins
Glycerol-3-phosphate dehydrogenase [NAD(+)], cytoplasmic (GPD1, P21695); 1-Acyl-sn-glycerol-3-phosphate acyltransferase epsilon (AGPAT5, Q9NUQ2); Phosphatidate cytidylyltransferase 2 (CDS2, O95674); CDP-diacylglycerol--glycerol-3-phosphate 3-phosphatidyltransferase, mitochondrial (PGS1, Q32NB8); Phosphatidylglycerophosphatase and protein-tyrosine phosphatase 1 (PTPMT1, Q8WUK0); Cardiolipin synthase (CRLS1, Q9UJA2); Glycerol-3-phosphate acyltransferase

## Genes in the diagram
GPAM

## Metabolites
CDP-DG(i-15:0/a-25:0); Coenzyme A; Cytidine monophosphate; Cytidine triphosphate; Dihydroxyacetone phosphate; Glycerol 3-phosphate; Hydrogen Ion; NAD; NADH; Pentadecanoyl-CoA; PG(16:0/16:0); Phosphate; Pyrophosphate; Undecanoyl-CoA; Water

## References
PMID 16678169, PMID 21173190, PMID 22409430, PMID 16460752